Path2Models BMID000000141051: Methane metabolism
Organism: Burkholderia cenocepacia (strain MC0-3)
31 reactions and 90 genes.
The model assigns no subsystems; reactions are grouped by the KEGG pathway of their KEGG reaction, so a group may be only a fragment of its pathway. Arrows are two-way because the pipeline did not curate directions.

- D-fructofuranose 1,6-bisphosphate(4-) <=> D-glyceraldehyde 3-phosphate + glycerone phosphate in the intracellular. D-fructose-1,6-bisphosphate D-glyceraldehyde-3-phosphate-lyase (glycerone-phosphate-forming) (EC 4.1.2.13), encoded by Bcenmc03_2655 or MetaCyc_GHD9_5205_MONOMER or MetaCyc_GHD9_2727_MONOMER. KEGG R01068, R01070.
- H(+) + ADP + glycerone phosphate <=> ATP + glycerone in the intracellular. ATP:glycerone phosphotransferase (EC 2.7.1.29), encoded by Bcenmc03_6637 or MetaCyc_GHD9_6719_MONOMER. KEGG R01011.
- H2O + D-fructofuranose 1,6-bisphosphate(4-) <=> beta-D-fructofuranose 6-phosphate(2-) + phosphate in the intracellular. D-Fructose-1,6-bisphosphate 1-phosphohydrolase (EC 3.1.3.11), encoded by Bcenmc03_0973 or MetaCyc_GHD9_1004_MONOMER. KEGG R00762, R04780.
- H(+) + D-fructofuranose 1,6-bisphosphate(4-) + ADP <=> ATP + beta-D-fructofuranose 6-phosphate(2-) in the intracellular. ATP:D-fructose-6-phosphate 1-phosphotransferase (EC 2.7.1.11), encoded by Bcenmc03_0973. KEGG R00756, R04779.
- 2-oxoglutarate + O-phospho-L-serine <=> 3-phospho-hydroxypyruvate + L-glutamate in the intracellular. 3-Phosphoserine:2-oxoglutarate aminotransferase (EC 2.6.1.52), encoded by Bcenmc03_1001 or MetaCyc_GHD9_1033_MONOMER. KEGG R04173.
- H(+) + NADH(2-) + 3-phospho-hydroxypyruvate <=> 3-phospho-D-glycerate + NAD(+) in the intracellular. 3-Phospho-D-glycerate:NAD+ 2-oxidoreductase (EC 1.1.1.95), encoded by Bcenmc03_3148 or Bcenmc03_4873 or Bcenmc03_5771. KEGG R01513.
- 3-phospho-D-glycerate <=> 2-phospho-D-glycerate in the intracellular. 2-Phospho-D-glycerate 2,3-phosphomutase (EC 5.4.2.1, 5.4.2.4), encoded by Bcenmc03_0652 or Bcenmc03_2868 or MetaCyc_GHD9_4417_MONOMER or MetaCyc_GHD9_5061_MONOMER or MetaCyc_GHD9_675_MONOMER or MetaCyc_GHD9_2942_MONOMER. KEGG R01518.
- H2O + phosphoenolpyruvate <=> 2-phospho-D-glycerate in the intracellular. 2-phospho-D-glycerate hydro-lyase (phosphoenolpyruvate-forming) (EC 4.2.1.11), encoded by Bcenmc03_2125 or MetaCyc_GHD9_2184_MONOMER. KEGG R00658.
- H(+) + 2-phospho-D-glycerate + ADP <=> D-glycerate + ATP in the intracellular. ATP:(R)-glycerate 2-phosphotransferase (EC 2.7.1.165, 2.7.1.31), no gene assigned. KEGG R08572.
- H(+) + NADH(2-) + 3-hydroxypyruvate <=> D-glycerate + NAD(+) in the intracellular. D-Glycerate:NAD+ 2-oxidoreductase (EC 1.1.1.26, 1.1.1.29, 1.1.1.79, 1.1.1.81), encoded by Bcenmc03_1662 or Bcenmc03_2979 or Bcenmc03_6281. KEGG R01388.
- H(+) + NADH(2-) + oxaloacetate <=> NAD(+) + (S)-malate in the intracellular. (S)-malate:NAD+ oxidoreductase (EC 1.1.1.299, 1.1.1.37, 1.1.1.38), encoded by Bcenmc03_3596 or MetaCyc_GHD9_3672_MONOMER or MetaCyc_GHD9_2062_MONOMER. KEGG R00342.
- H2O + formaldehyde + NAD(+) <=> 2 H(+) + NADH(2-) + formate in the intracellular. Formaldehyde:NAD+ oxidoreductase (EC 1.2.1.22, 1.2.1.24, 1.2.1.3, 1.2.1.32, 1.2.1.46, 1.5.1.12), encoded by Bcenmc03_5192 or MetaCyc_GHD9_5275_MONOMER. KEGG R00604.
- formate + NAD(+) <=> NADH(2-) + CO(2) in the intracellular. Formate:NAD+ oxidoreductase (EC 1.2.1.2), encoded by Bcenmc03_0989 or Bcenmc03_0990 or Bcenmc03_0991 or Bcenmc03_0992 or Bcenmc03_3542 or Bcenmc03_3543 or Bcenmc03_3544 or Bcenmc03_3545 or Bcenmc03_6021 or MetaCyc_GHD9_6103_MONOMER or MetaCyc_GHD9_7172_MONOMER or MetaCyc_GHD9_3618_MONOMER or MetaCyc_GHD9_3619_MONOMER or MetaCyc_GHD9_3620_MONOMER or MetaCyc_GHD9_1021_MONOMER or MetaCyc_GHD9_5808_MONOMER. KEGG R00519.
- H(+) + oxaloacetate + phosphate <=> CO(2) + H2O + phosphoenolpyruvate in the intracellular. phosphate:oxaloacetate carboxy-lyase (adding phosphate;phosphoenolpyruvate-forming) (EC 4.1.1.31), encoded by Bcenmc03_2430 or Bcenmc03_5861. KEGG R00345.
- H(+) + CO(2) + reduced ferredoxin + acetyl-CoA(4-) <=> CoA + oxidized ferredoxin + pyruvate in the intracellular. pyruvate:ferredoxin 2-oxidoreductase (CoA-acetylating) (EC 1.2.7.-, 1.2.7.1), encoded by Bcenmc03_1219 or Bcenmc03_1486 or Bcenmc03_1861 or Bcenmc03_1862 or Bcenmc03_1863 or Bcenmc03_2153 or Bcenmc03_2154 or Bcenmc03_2155 or Bcenmc03_6874 or Bcenmc03_6875 or Bcenmc03_6877. KEGG R01196.
- H2O + pyruvate + ATP <=> 2 H(+) + AMP + phosphoenolpyruvate + phosphate in the intracellular. ATP:pyruvate,water phosphotransferase (EC 2.7.9.2), encoded by Bcenmc03_2022 or Bcenmc03_2656 or MetaCyc_GHD9_2073_MONOMER. KEGG R00199.
- formate + NADP(+) <=> CO(2) + NADPH in the intracellular. formate:NADP+ oxidoreductase (EC 1.2.1.2, 1.2.1.43), encoded by Bcenmc03_0989 or Bcenmc03_0990 or Bcenmc03_0991 or Bcenmc03_0992 or Bcenmc03_3542 or Bcenmc03_3543 or Bcenmc03_3544 or Bcenmc03_3545 or Bcenmc03_6021 or MetaCyc_GHD9_6103_MONOMER or MetaCyc_GHD9_3618_MONOMER or MetaCyc_GHD9_3619_MONOMER or MetaCyc_GHD9_3620_MONOMER or MetaCyc_GHD9_1021_MONOMER. KEGG R00134.
- H(+) + NADH(2-) + S-formylglutathionate(1-) <=> S-(hydroxymethyl)glutathione(1-) + NAD(+) in the intracellular. S-(hydroxymethyl)glutathione dehydrogenase (EC 1.-.-.-, 1.1.1.284), encoded by Bcenmc03_2628. KEGG R06983.
- formaldehyde + glutathione <=> S-(hydroxymethyl)glutathione(1-) in the intracellular. S-(hydroxymethyl)glutathione synthase (EC 4.4.1.22), no gene assigned. KEGG R06982.
- H(+) + NADH(2-) + formaldehyde <=> methanol + NAD(+) in the intracellular. methanol:NAD+ oxidoreductase (EC 1.1.1.244), encoded by Bcenmc03_0031 or Bcenmc03_0694 or Bcenmc03_3629 or Bcenmc03_4238 or Bcenmc03_5078 or Bcenmc03_6071 or MetaCyc_GHD9_5238_MONOMER. KEGG R00605.
- hydrogen peroxide + formaldehyde <=> methanol + dioxygen in the intracellular. Methanol:oxygen oxidereductase (EC 1.1.3.13), encoded by Bcenmc03_0031 or Bcenmc03_0694 or Bcenmc03_3629 or Bcenmc03_4238 or Bcenmc03_5078 or Bcenmc03_6071. KEGG R00608.
- 2 H(+) + 2 ferrocytochrome c + formaldehyde <=> methanol + 2 ferricytochrome c in the intracellular. methanol:ferricytochrome-c oxidoreductase (EC 1.1.2.7), encoded by Bcenmc03_0031 or Bcenmc03_0694 or Bcenmc03_3629 or Bcenmc03_4238 or Bcenmc03_5078 or Bcenmc03_6071. KEGG R01146.
- H2O + S-formylglutathionate(1-) <=> H(+) + formate + glutathione in the intracellular. S-Formylglutathione hydrolase (EC 3.1.2.12), encoded by Bcenmc03_2627 or MetaCyc_GHD9_2699_MONOMER. KEGG R00527.
- H2O + O-phospho-L-serine <=> L-serine + phosphate in the intracellular. O-phospho-L-serine phosphohydrolase (EC 3.1.3.2, 3.1.3.26, 3.1.3.3, 3.1.3.8), encoded by Bcenmc03_1803 or MetaCyc_GHD9_1850_MONOMER. KEGG R00582.
- (6R)-5,10-methylenetetrahydrofolate + H2O + glycine <=> L-serine + (6S)-5,6,7,8-tetrahydrofolate in the intracellular. 5,10-Methylenetetrahydrofolate:glycine hydroxymethyltransferase (EC 2.1.2.1), encoded by Bcenmc03_0775 or Bcenmc03_5200 or Bcenmc03_0159 or MetaCyc_GHD9_5283_MONOMER or MetaCyc_GHD9_799_MONOMER. KEGG R00945.
- H2O + glycine + 5,10-methylenetetrahydromethanopterin(3-) <=> L-serine + 5,6,7,8-tetrahydromethanopterin(3-) in the intracellular. 5,10-methylenetetrahydromethanopterin:glycine hydroxymethyltransferase (EC 2.1.2.-, 2.1.2.1), encoded by Bcenmc03_0775 or Bcenmc03_5200. KEGG R09099.
- L-serine + glyoxylate <=> glycine + 3-hydroxypyruvate in the intracellular. L-Serine:glyoxylate aminotransferase (EC 2.6.1.45), encoded by Bcenmc03_0775 or Bcenmc03_5200. KEGG R00588.
- CoA + acetyl phosphate(2-) <=> acetyl-CoA(4-) + phosphate in the intracellular. acetyl-CoA:phosphate acetyltransferase (EC 2.3.1.8), encoded by Bcenmc03_5414 or MetaCyc_GHD9_5497_MONOMER. KEGG R00230.
- diphosphate(3-) + AMP + acetyl-CoA(4-) <=> CoA + acetate + ATP in the intracellular. Acetate:CoA ligase (AMP-forming) (EC 6.2.1.1), encoded by Bcenmc03_1298 or Bcenmc03_2216 or Bcenmc03_5151 or Bcenmc03_5324 or Bcenmc03_6706 or MetaCyc_GHD9_5234_MONOMER or MetaCyc_GHD9_2278_MONOMER. KEGG R00235.
- acetyl phosphate(2-) + ADP <=> acetate + ATP in the intracellular. ATP:acetate phosphotransferase (EC 2.7.2.1, 2.7.2.15), encoded by Bcenmc03_5415 or MetaCyc_GHD9_5498_MONOMER. KEGG R00315.
- NH4(+) + a reduced amicyanin + formaldehyde <=> Amicyanin + H2O + methylammonium in the intracellular. methylamine:amicyanin oxidoreductase (deaminating) (EC 1.4.9.1), encoded by Bcenmc03_5222 or Bcenmc03_5225. KEGG R00606.